One subsystem of Model Exported from COBRA Toolbox (duartetorreserick/Genome-scale_metabolic_reconstruction), a genome-scale metabolic model of an organism or community that the file does not name: 12 reactions and 8 genes.
The model file names no subsystems; reactions are grouped by the subsystem or pathway that their identifiers have in BiGG, VMH, KEGG or MetaCyc, so a group may be only a fragment of its pathway.

- S-adenosyl-L-methionine + N-methylethanolamine phosphate → S-adenosyl-L-homocysteine + H+ + N-dimethylethanolamine phosphate in the cytosol. S-Adenosyl-L-methionine:methylethanolamine phosphate (EC 2.1.1.103), no gene assigned.
- S-adenosyl-L-methionine + N-dimethylethanolamine phosphate → S-adenosyl-L-homocysteine + H+ + phosphocholine in the cytosol. S-Adenosyl-L-methionine:phosphodimethylethanolamine (EC 2.1.1.103), no gene assigned.
- H+ + N-dimethylethanolamine phosphate + CTP → diphosphate + CDP-N-dimethylethanolamine in the cytosol. RXN4FS-3 (EC 2.7.7.-), no gene assigned.
- a 1,2-diacyl-sn-glycerol + CDP-N-dimethylethanolamine → H+ + CMP + a phosphatidyl-N-dimethylethanolamine in the cytosol. RXN4FS-4 (EC 2.7.8.-), no gene assigned.
- S-adenosyl-L-methionine + a phosphatidyl-N-dimethylethanolamine → S-adenosyl-L-homocysteine + H+ + a phosphatidylcholine in the cytosol. phosphatidyl-N-dimethylethanolamine N-methyltransferase (EC 2.1.1.71), no gene assigned.
- H+ + N-methylethanolamine phosphate + CTP → diphosphate + CDP-N-methylethanolamine in the cytosol. 2.7.7.57-RXN, no gene assigned.
- a 1,2-diacyl-sn-glycerol + CDP-N-methylethanolamine → H+ + CMP + a phosphatidyl-N-methylethanolamine in the cytosol. RXN4FS-1 (EC 2.7.8.-), no gene assigned.
- ATP + choline → H+ + phosphocholine + ADP in the cytosol. ATP:choline phosphotransferase (EC 2.7.1.32), encoded by G_PHVUL.005G017000 or G_PHVUL.004G089000 or G_PHVUL.007G083800.
- a phosphatidylethanolamine + L-serine → ethanolamine + a phosphatidylserine in the cytosol. L-1-phosphatidylethanolamine:L-serine phosphatidyltransferase (EC 2.7.8.29), no gene assigned.
- ATP + ethanolamine → H+ + ADP + O-phosphoethanolamine in the cytosol. ATP:ethanolamine O-phosphotransferase (EC 2.7.1.82), encoded by G_PHVUL.009G197300 or G_PHVUL.005G017000 or G_PHVUL.011G197100 or G_PHVUL.004G089000 or G_PHVUL.007G083800.
- H+ + L-serine → CO2 + ethanolamine in the cytosol. RXN-5641 (EC 4.1.1.-), no gene assigned.
- a 1,2-diacyl-sn-glycerol + CDP-choline → H+ + a phosphatidylcholine + CMP in the cytosol. CDPcholine:1,2-diacylglycerol cholinephosphotransferase (EC 2.7.8.2), encoded by G_PHVUL.010G156400 or G_PHVUL.003G044000 or G_PHVUL.001G209800.

Subsystem: superpathway of phospholipid biosynthesis II (plants)